Pathway: Biosynthesis of secondary metabolites - Acinetobacter indicus (part 1 of 2)
KEGG pathway aid01110
Organism: Acinetobacter indicus (Prokaryotes > Bacteria > other Gammaproteobacteria > Acinetobacter)
The steps and any description are KEGG's general ones. This genome's genes are matched to them by orthology.
Class: Pathway map

[Valine/isoleucine biosynthesis, pyruvate => valine / 2-oxobutanoate => isoleucine (module M00019, complete in this genome)]
1. Pyruvate <=> (S)-2-Acetolactate. (S)-2-Acetolactate + CO2 <=> 2 Pyruvate (R00226, EC 2.2.1.6). Catalysed by acetolactate synthase I/II/III large subunit: CTZ23_12670; acetolactate synthase I/III small subunit: ilvN (CTZ23_12665).
2. (S)-2-Acetolactate <=> 3-Hydroxy-3-methyl-2-oxobutanoic acid (R05071, EC 1.1.1.86). Catalysed by ketol-acid reductoisomerase: ilvC (CTZ23_12660).
3. 3-Hydroxy-3-methyl-2-oxobutanoic acid <=> (R)-2,3-Dihydroxy-3-methylbutanoate. (R)-2,3-Dihydroxy-3-methylbutanoate + NADP+ <=> 3-Hydroxy-3-methyl-2-oxobutanoic acid + NADPH + H+ (R04440, EC 1.1.1.86). Catalysed by ketol-acid reductoisomerase: ilvC.
Alternative to steps 2-3: (S)-2-Acetolactate => (R)-2,3-Dihydroxy-3-methylbutanoate. (R)-2,3-Dihydroxy-3-methylbutanoate + NADP+ <=> (S)-2-Acetolactate + NADPH + H+ (R04439, EC 1.1.1.86). Catalysed by ketol-acid reductoisomerase: ilvC.
4. (R)-2,3-Dihydroxy-3-methylbutanoate <=> 3-Methyl-2-oxobutanoic acid. (R)-2,3-Dihydroxy-3-methylbutanoate <=> 3-Methyl-2-oxobutanoic acid + H2O (R04441, EC 4.2.1.9). Catalysed by dihydroxy-acid dehydratase: ilvD (CTZ23_15025), CTZ23_15030.
5. 3-Methyl-2-oxobutanoic acid <=> L-Valine. L-Valine + 2-Oxoglutarate <=> 3-Methyl-2-oxobutanoic acid + L-Glutamate (R01214, EC 2.6.1.42). Catalysed by branched-chain amino acid aminotransferase: CTZ23_03005.
6. New starting compound: 2-Oxobutanoate <=> (S)-2-Aceto-2-hydroxybutanoate. Pyruvate + 2-Oxobutanoate <=> (S)-2-Aceto-2-hydroxybutanoate + CO2 (R08648, EC 2.2.1.6). Catalysed by acetolactate synthase I/II/III large subunit: CTZ23_12670; acetolactate synthase I/III small subunit: ilvN.
7. (S)-2-Aceto-2-hydroxybutanoate <=> (R)-3-Hydroxy-3-methyl-2-oxopentanoate (R05069, EC 1.1.1.86). Catalysed by ketol-acid reductoisomerase: ilvC.
8. (R)-3-Hydroxy-3-methyl-2-oxopentanoate <=> (R)-2,3-Dihydroxy-3-methylpentanoate. (R)-2,3-Dihydroxy-3-methylpentanoate + NADP+ <=> (R)-3-Hydroxy-3-methyl-2-oxopentanoate + NADPH + H+ (R05068, EC 1.1.1.86). Catalysed by ketol-acid reductoisomerase: ilvC.
9. (R)-2,3-Dihydroxy-3-methylpentanoate <=> (S)-3-Methyl-2-oxopentanoic acid. (R)-2,3-Dihydroxy-3-methylpentanoate <=> (S)-3-Methyl-2-oxopentanoic acid + H2O (R05070, EC 4.2.1.9). Catalysed by dihydroxy-acid dehydratase: ilvD, CTZ23_15030.
10. (S)-3-Methyl-2-oxopentanoic acid <=> L-Isoleucine. L-Isoleucine + 2-Oxoglutarate <=> (S)-3-Methyl-2-oxopentanoic acid + L-Glutamate (R02199, EC 2.6.1.42). Catalysed by branched-chain amino acid aminotransferase: CTZ23_03005.

[Histidine biosynthesis, PRPP => histidine (module M00026, complete in this genome)]
1. 5-Phospho-alpha-D-ribose 1-diphosphate <=> 1-(5-Phospho-D-ribosyl)-ATP. 1-(5-Phospho-D-ribosyl)-ATP + Diphosphate <=> ATP + 5-Phospho-alpha-D-ribose 1-diphosphate (R01071, EC 2.4.2.17). Catalysed by ATP phosphoribosyltransferase: CTZ23_12290; ATP phosphoribosyltransferase regulatory subunit: CTZ23_09385.
2. 1-(5-Phospho-D-ribosyl)-ATP <=> Phosphoribosyl-AMP. 1-(5-Phospho-D-ribosyl)-ATP + H2O <=> Phosphoribosyl-AMP + Diphosphate (R04035, EC 3.6.1.31). Catalysed by phosphoribosyl-AMP cyclohydrolase / phosphoribosyl-ATP pyrophosphohydrolase: CTZ23_13595.
3. Phosphoribosyl-AMP <=> 5-(5-Phospho-D-ribosylaminoformimino)-1-(5-phosphoribosyl)-imidazole-4-carboxamide. Phosphoribosyl-AMP + H2O <=> 5-(5-Phospho-D-ribosylaminoformimino)-1-(5-phosphoribosyl)-imidazole-4-carboxamide (R04037, EC 3.5.4.19). Catalysed by phosphoribosyl-AMP cyclohydrolase / phosphoribosyl-ATP pyrophosphohydrolase: CTZ23_13595.
4. 5-(5-Phospho-D-ribosylaminoformimino)-1-(5-phosphoribosyl)-imidazole-4-carboxamide <=> N-(5'-Phospho-D-1'-ribulosylformimino)-5-amino-1-(5''-phospho-D-ribosyl)-4-imidazolecarboxamide (R04640, EC 5.3.1.16). Catalysed by phosphoribosylformimino-5-aminoimidazole carboxamide ribotide isomerase: hisA (CTZ23_01275).
5. N-(5'-Phospho-D-1'-ribulosylformimino)-5-amino-1-(5''-phospho-D-ribosyl)-4-imidazolecarboxamide <=> D-erythro-1-(Imidazol-4-yl)glycerol 3-phosphate. N-(5'-Phospho-D-1'-ribulosylformimino)-5-amino-1-(5''-phospho-D-ribosyl)-4-imidazolecarboxamide + L-Glutamine <=> D-erythro-1-(Imidazol-4-yl)glycerol 3-phosphate + 1-(5'-Phosphoribosyl)-5-amino-4-imidazolecarboxamide + L-Glutamate (R04558, EC 4.3.2.10). Catalysed by imidazole glycerol-phosphate synthase subunit HisF: hisF (CTZ23_01250); imidazole glycerol-phosphate synthase subunit HisH: hisH (CTZ23_01290).
6. D-erythro-1-(Imidazol-4-yl)glycerol 3-phosphate <=> 3-(Imidazol-4-yl)-2-oxopropyl phosphate. D-erythro-1-(Imidazol-4-yl)glycerol 3-phosphate <=> 3-(Imidazol-4-yl)-2-oxopropyl phosphate + H2O (R03457, EC 4.2.1.19). Catalysed by imidazoleglycerol-phosphate dehydratase: hisB (CTZ23_01295).
7. 3-(Imidazol-4-yl)-2-oxopropyl phosphate <=> L-Histidinol phosphate. L-Histidinol phosphate + 2-Oxoglutarate <=> 3-(Imidazol-4-yl)-2-oxopropyl phosphate + L-Glutamate (R03243, EC 2.6.1.9). Catalysed by histidinol-phosphate aminotransferase: CTZ23_05245, CTZ23_12280.
8. L-Histidinol phosphate <=> L-Histidinol. L-Histidinol phosphate + H2O <=> L-Histidinol + Orthophosphate (R03013, EC 3.1.3.15). Catalysed by histidinol-phosphatase: CTZ23_13230.
9. L-Histidinol <=> L-Histidinal. L-Histidinol + NAD+ <=> L-Histidinal + NADH + H+ (R03012, EC 1.1.1.23). Catalysed by histidinol dehydrogenase: hisD (CTZ23_12285).
10. L-Histidinal <=> L-Histidine. L-Histidinal + H2O + NAD+ <=> L-Histidine + NADH + H+ (R01163, EC 1.1.1.23). Catalysed by histidinol dehydrogenase: hisD.

[Heme biosynthesis, plants and bacteria, glutamate => heme (module M00121, complete in this genome)]
1. L-Glutamate <=> L-Glutamyl-tRNA(Glu). tRNA(Glu) + L-Glutamate + ATP <=> L-Glutamyl-tRNA(Glu) + Diphosphate + AMP (R05578, EC 6.1.1.17). Catalysed by glutamyl-tRNA synthetase: CTZ23_01390.
2. L-Glutamyl-tRNA(Glu) <=> (S)-4-Amino-5-oxopentanoate. L-Glutamyl-tRNA(Glu) + NADPH + H+ <=> (S)-4-Amino-5-oxopentanoate + tRNA(Glu) + NADP+ (R04109, EC 1.2.1.70). Catalysed by glutamyl-tRNA reductase: CTZ23_11000.
3. (S)-4-Amino-5-oxopentanoate <=> 5-Aminolevulinate. 5-Aminolevulinate <=> (S)-4-Amino-5-oxopentanoate (R02272, EC 5.4.3.8). Catalysed by glutamate-1-semialdehyde 2,1-aminomutase: hemL (CTZ23_05380).
4. 5-Aminolevulinate <=> Porphobilinogen. 2 5-Aminolevulinate <=> Porphobilinogen + 2 H2O (R00036, EC 4.2.1.24). Catalysed by porphobilinogen synthase: hemB (CTZ23_11900).
5. Porphobilinogen <=> Hydroxymethylbilane. 4 Porphobilinogen + H2O <=> Hydroxymethylbilane + 4 Ammonia (R00084, EC 2.5.1.61). Catalysed by hydroxymethylbilane synthase: CTZ23_14000.
6. Hydroxymethylbilane <=> Uroporphyrinogen III. Hydroxymethylbilane <=> Uroporphyrinogen III + H2O (R03165, EC 4.2.1.75). Catalysed by uroporphyrinogen-III synthase: CTZ23_13995.
7. Uroporphyrinogen III <=> Coproporphyrinogen III. Uroporphyrinogen III <=> Coproporphyrinogen III + 4 CO2 (R03197, EC 4.1.1.37). Catalysed by uroporphyrinogen decarboxylase: CTZ23_10360.
8. Coproporphyrinogen III <=> Protoporphyrinogen IX. Coproporphyrinogen III + Oxygen <=> Protoporphyrinogen IX + 2 CO2 + 2 H2O (R03220, EC 1.3.3.3). Catalysed by coproporphyrinogen III oxidase: CTZ23_01790. Alternatively: Coproporphyrinogen III + 2 S-Adenosyl-L-methionine <=> Protoporphyrinogen IX + 2 CO2 + 2 L-Methionine + 2 5'-Deoxyadenosine (R06895, EC 1.3.98.3). Catalysed by oxygen-independent coproporphyrinogen III oxidase: hemN (CTZ23_01795).
9. Protoporphyrinogen IX => Protoporphyrin. Protoporphyrinogen IX + 3 Acceptor <=> Protoporphyrin + 3 Reduced acceptor (R12605, EC 1.3.99.-). Catalysed by protoporphyrinogen IX oxidase: CTZ23_12105.
10. Protoporphyrin <=> Heme. Protoporphyrin + Fe2+ <=> Heme + 2 H+ (R00310, EC 4.98.1.1). Catalysed by protoporphyrin/coproporphyrin ferrochelatase: CTZ23_13425.

[Siroheme biosynthesis, glutamyl-tRNA => siroheme (module M00846, complete in this genome)]
1. L-Glutamyl-tRNA(Glu) <=> (S)-4-Amino-5-oxopentanoate. Reaction R04109 (CTZ23_11000), as in step 2 of module M00121.
2. (S)-4-Amino-5-oxopentanoate <=> 5-Aminolevulinate. Reaction R02272 (hemL), as in step 3 of module M00121.
3. 5-Aminolevulinate <=> Porphobilinogen. Reaction R00036 (hemB), as in step 4 of module M00121.
4. Porphobilinogen <=> Hydroxymethylbilane. Reaction R00084 (CTZ23_14000), as in step 5 of module M00121.
5. Hydroxymethylbilane <=> Uroporphyrinogen III. Reaction R03165 (CTZ23_13995), as in step 6 of module M00121.
6. Uroporphyrinogen III <=> Precorrin 2. 2 S-Adenosyl-L-methionine + Uroporphyrinogen III <=> 2 S-Adenosyl-L-homocysteine + Precorrin 2 (R03194, EC 2.1.1.107). Catalysed by uroporphyrin-III C-methyltransferase / precorrin-2 dehydrogenase / sirohydrochlorin ferrochelatase: cobA (CTZ23_11145).
7. Precorrin 2 <=> Sirohydrochlorin. Precorrin 2 + NAD+ <=> Sirohydrochlorin + NADH + H+ (R03947, EC 1.3.1.76). Catalysed by uroporphyrin-III C-methyltransferase / precorrin-2 dehydrogenase / sirohydrochlorin ferrochelatase: cobA.
8. Sirohydrochlorin <=> Siroheme. Siroheme + 2 H+ <=> Fe2+ + Sirohydrochlorin (R02864, EC 4.99.1.4). Catalysed by uroporphyrin-III C-methyltransferase / precorrin-2 dehydrogenase / sirohydrochlorin ferrochelatase: cobA.

[Shikimate pathway, phosphoenolpyruvate + erythrose-4P => chorismate (module M00022, complete in this genome)]
1. Phosphoenolpyruvate + D-Erythrose 4-phosphate <=> 2-Dehydro-3-deoxy-D-arabino-heptonate 7-phosphate. Phosphoenolpyruvate + D-Erythrose 4-phosphate + H2O <=> 2-Dehydro-3-deoxy-D-arabino-heptonate 7-phosphate + Orthophosphate (R01826, EC 2.5.1.54). Catalysed by 3-deoxy-7-phosphoheptulonate synthase: CTZ23_06900, CTZ23_07790.
2. 2-Dehydro-3-deoxy-D-arabino-heptonate 7-phosphate <=> 3-Dehydroquinate. 2-Dehydro-3-deoxy-D-arabino-heptonate 7-phosphate <=> 3-Dehydroquinate + Orthophosphate (R03083, EC 4.2.3.4). Catalysed by 3-dehydroquinate synthase: CTZ23_01480.
3. 3-Dehydroquinate <=> 3-Dehydroshikimate. 3-Dehydroquinate <=> 3-Dehydroshikimate + H2O (R03084, EC 4.2.1.10). Catalysed by 3-dehydroquinate dehydratase II: aroQ (CTZ23_07510).
4. 3-Dehydroshikimate <=> Shikimate. Shikimate + NADP+ <=> 3-Dehydroshikimate + NADPH + H+ (R02413, EC 1.1.1.25). Catalysed by shikimate dehydrogenase: CTZ23_01780.
5. Shikimate <=> Shikimate 3-phosphate. ATP + Shikimate <=> ADP + Shikimate 3-phosphate (R02412, EC 2.7.1.71). Catalysed by shikimate kinase: aroK (CTZ23_01475).
6. Shikimate 3-phosphate <=> 5-O-(1-Carboxyvinyl)-3-phosphoshikimate. Phosphoenolpyruvate + Shikimate 3-phosphate <=> Orthophosphate + 5-O-(1-Carboxyvinyl)-3-phosphoshikimate (R03460, EC 2.5.1.19). Catalysed by cyclohexadieny/prephenate dehydrogenase / 3-phosphoshikimate 1-carboxyvinyltransferase: CTZ23_05250.
7. 5-O-(1-Carboxyvinyl)-3-phosphoshikimate <=> Chorismate. 5-O-(1-Carboxyvinyl)-3-phosphoshikimate <=> Chorismate + Orthophosphate (R01714, EC 4.2.3.5). Catalysed by chorismate synthase: CTZ23_07720.

[Tryptophan biosynthesis, chorismate => tryptophan (module M00023, complete in this genome)]
1. Chorismate <=> Anthranilate. Chorismate + Ammonia <=> Anthranilate + Pyruvate + H2O (R00985, EC 4.1.3.27). Catalysed by anthranilate synthase component I: CTZ23_13945; anthranilate synthase component II: CTZ23_10295. Alternatively: Chorismate + L-Glutamine <=> Anthranilate + Pyruvate + L-Glutamate (R00986, EC 4.1.3.27). Catalysed by anthranilate synthase component I: CTZ23_13945; anthranilate synthase component II: CTZ23_10295.
2. Anthranilate <=> N-(5-Phospho-D-ribosyl)anthranilate. N-(5-Phospho-D-ribosyl)anthranilate + Diphosphate <=> Anthranilate + 5-Phospho-alpha-D-ribose 1-diphosphate (R01073, EC 2.4.2.18). Catalysed by anthranilate phosphoribosyltransferase: trpD (CTZ23_10300).
3. N-(5-Phospho-D-ribosyl)anthranilate <=> 1-(2-Carboxyphenylamino)-1-deoxy-D-ribulose 5-phosphate (R03509, EC 5.3.1.24). Catalysed by phosphoribosylanthranilate isomerase: CTZ23_03165.
4. 1-(2-Carboxyphenylamino)-1-deoxy-D-ribulose 5-phosphate <=> Indoleglycerol phosphate. 1-(2-Carboxyphenylamino)-1-deoxy-D-ribulose 5-phosphate <=> Indoleglycerol phosphate + CO2 + H2O (R03508, EC 4.1.1.48). Catalysed by indole-3-glycerol phosphate synthase: trpC (CTZ23_10305).
5. Indoleglycerol phosphate <=> L-Tryptophan. L-Serine + Indoleglycerol phosphate <=> L-Tryptophan + D-Glyceraldehyde 3-phosphate + H2O (R02722, EC 4.2.1.20). Catalysed by tryptophan synthase alpha chain: CTZ23_02500, CTZ23_03200; tryptophan synthase beta chain: trpB (CTZ23_02495), trpB (CTZ23_03170).

[Glyoxylate cycle (module M00012, complete in this genome)]
1. Acetyl-CoA + Oxaloacetate <=> Citrate. Citrate + CoA <=> Acetyl-CoA + H2O + Oxaloacetate (R00351, EC 2.3.3.1, 2.3.3.5). Catalysed by citrate synthase: gltA (CTZ23_10895); 2-methylcitrate synthase: CTZ23_07580.
2. Citrate <=> cis-Aconitate. Citrate <=> cis-Aconitate + H2O (R01325, EC 4.2.1.3). Catalysed by aconitate hydratase 2 / 2-methylisocitrate dehydratase: CTZ23_06035.
3. cis-Aconitate <=> Isocitrate. Isocitrate <=> cis-Aconitate + H2O (R01900, EC 4.2.1.3). Catalysed by aconitate hydratase 2 / 2-methylisocitrate dehydratase: CTZ23_06035.
4. Isocitrate <=> Glyoxylate. Isocitrate <=> Succinate + Glyoxylate (R00479, EC 4.1.3.1). Catalysed by isocitrate/methylisocitrate lyase: CTZ23_04410.
5. Acetyl-CoA + Glyoxylate <=> (S)-Malate. (S)-Malate + CoA <=> Acetyl-CoA + H2O + Glyoxylate (R00472, EC 2.3.3.9). Catalysed by malate synthase: CTZ23_07950.
6. (S)-Malate <=> Oxaloacetate. (S)-Malate + NAD+ <=> Oxaloacetate + NADH + H+ (R00342, EC 1.1.1.37). Catalysed by malate dehydrogenase: CTZ23_12940.

[Threonine biosynthesis, aspartate => homoserine => threonine (module M00018, complete in this genome)]
1. L-Aspartate <=> 4-Phospho-L-aspartate. ATP + L-Aspartate <=> ADP + 4-Phospho-L-aspartate (R00480, EC 2.7.2.4). Catalysed by aspartate kinase: CTZ23_09410.
2. 4-Phospho-L-aspartate <=> L-Aspartate 4-semialdehyde. L-Aspartate 4-semialdehyde + Orthophosphate + NADP+ <=> 4-Phospho-L-aspartate + NADPH + H+ (R02291, EC 1.2.1.11). Catalysed by aspartate-semialdehyde dehydrogenase: asd (CTZ23_13145).
3. L-Aspartate 4-semialdehyde <=> L-Homoserine. L-Homoserine + NAD+ <=> L-Aspartate 4-semialdehyde + NADH + H+ (R01773, EC 1.1.1.3). Catalysed by homoserine dehydrogenase: CTZ23_14105. Alternatively: L-Homoserine + NADP+ <=> L-Aspartate 4-semialdehyde + NADPH + H+ (R01775, EC 1.1.1.3). Catalysed by homoserine dehydrogenase: CTZ23_14105.
4. L-Homoserine <=> O-Phospho-L-homoserine. ATP + L-Homoserine <=> ADP + O-Phospho-L-homoserine (R01771, EC 2.7.1.39). Catalysed by phosphoserine / homoserine phosphotransferase: thrH (CTZ23_03660); homoserine kinase type II: CTZ23_01255.
5. O-Phospho-L-homoserine <=> L-Threonine. O-Phospho-L-homoserine + H2O <=> L-Threonine + Orthophosphate (R01466, EC 4.2.3.1). Catalysed by threonine synthase: CTZ23_14110.

[Leucine biosynthesis, 2-oxoisovalerate => 2-oxoisocaproate (module M00432, complete in this genome)]
1. 3-Methyl-2-oxobutanoic acid + Acetyl-CoA <=> alpha-Isopropylmalate. alpha-Isopropylmalate + CoA <=> Acetyl-CoA + 3-Methyl-2-oxobutanoic acid + H2O (R01213, EC 2.3.3.13). Catalysed by 2-isopropylmalate synthase: leuA (CTZ23_02305).
2. alpha-Isopropylmalate <=> (2R,3S)-3-Isopropylmalate. alpha-Isopropylmalate <=> 2-Isopropylmaleate + H2O (R03968, EC 4.2.1.33). Catalysed by 3-isopropylmalate/(R)-2-methylmalate dehydratase large subunit: leuC (CTZ23_13200); 3-isopropylmalate/(R)-2-methylmalate dehydratase small subunit: leuD (CTZ23_13195). Then: (2R,3S)-3-Isopropylmalate <=> 2-Isopropylmaleate + H2O (R04001, EC 4.2.1.33). Catalysed by 3-isopropylmalate/(R)-2-methylmalate dehydratase large subunit: leuC; 3-isopropylmalate/(R)-2-methylmalate dehydratase small subunit: leuD.
3. (2R,3S)-3-Isopropylmalate => 4-Methyl-2-oxopentanoate. (2R,3S)-3-Isopropylmalate + NAD+ <=> (2S)-2-Isopropyl-3-oxosuccinate + NADH + H+ (R04426, EC 1.1.1.85). Catalysed by 3-isopropylmalate dehydrogenase: leuB (CTZ23_13185). Then: 4-Methyl-2-oxopentanoate + CO2 <=> (2S)-2-Isopropyl-3-oxosuccinate (R01652). Non-enzymatic.

[Cysteine biosynthesis, serine => cysteine (module M00021, complete in this genome)]
1. L-Serine <=> O-Acetyl-L-serine. L-Serine + Acetyl-CoA <=> O-Acetyl-L-serine + CoA (R00586, EC 2.3.1.30). Catalysed by serine O-acetyltransferase: cysE (CTZ23_05730).
2. O-Acetyl-L-serine + Hydrogen sulfide <=> L-Cysteine. O-Acetyl-L-serine + Hydrogen sulfide <=> L-Cysteine + Acetate (R00897, EC 2.5.1.47). Catalysed by cysteine synthase: cysK (CTZ23_06975).

[Riboflavin biosynthesis, plants and bacteria, GTP => riboflavin/FMN/FAD (module M00125, partly present)]
1. GTP <=> 2,5-Diamino-6-(5-phospho-D-ribosylamino)pyrimidin-4(3H)-one. GTP + 4 H2O <=> Formate + 2,5-Diamino-6-(5-phospho-D-ribosylamino)pyrimidin-4(3H)-one + 2 Orthophosphate (R00425, EC 3.5.4.25). Catalysed by GTP cyclohydrolase II: ribA (CTZ23_01800), ribA (CTZ23_02505); 3,4-dihydroxy 2-butanone 4-phosphate synthase / GTP cyclohydrolase II: ribB (CTZ23_14810).
2. 2,5-Diamino-6-(5-phospho-D-ribosylamino)pyrimidin-4(3H)-one <=> 5-Amino-6-(5'-phosphoribosylamino)uracil. 2,5-Diamino-6-(5-phospho-D-ribosylamino)pyrimidin-4(3H)-one + H2O <=> 5-Amino-6-(5'-phosphoribosylamino)uracil + Ammonia (R03459, EC 3.5.4.26). Catalysed by diaminohydroxyphosphoribosylaminopyrimidine deaminase / 5-amino-6-(5-phosphoribosylamino)uracil reductase: ribD (CTZ23_14190).
3. 5-Amino-6-(5'-phosphoribosylamino)uracil <=> 5-Amino-6-(5'-phospho-D-ribitylamino)uracil. 5-Amino-6-(5'-phospho-D-ribitylamino)uracil + NADP+ <=> 5-Amino-6-(5'-phosphoribosylamino)uracil + NADPH + H+ (R03458, EC 1.1.1.193). Catalysed by diaminohydroxyphosphoribosylaminopyrimidine deaminase / 5-amino-6-(5-phosphoribosylamino)uracil reductase: ribD.
4. 5-Amino-6-(5'-phospho-D-ribitylamino)uracil <=> 5-Amino-6-(1-D-ribitylamino)uracil. Reaction R07280. No gene is listed for this step.
5. New starting compound: D-Ribulose 5-phosphate <=> L-3,4-Dihydroxybutan-2-one 4-phosphate. D-Ribulose 5-phosphate <=> L-3,4-Dihydroxybutan-2-one 4-phosphate + Formate (R07281, EC 4.1.99.12). Catalysed by 3,4-dihydroxy 2-butanone 4-phosphate synthase / GTP cyclohydrolase II: ribB.
6. 5-Amino-6-(1-D-ribitylamino)uracil + L-3,4-Dihydroxybutan-2-one 4-phosphate <=> 6,7-Dimethyl-8-(D-ribityl)lumazine. 5-Amino-6-(1-D-ribitylamino)uracil + L-3,4-Dihydroxybutan-2-one 4-phosphate <=> 6,7-Dimethyl-8-(D-ribityl)lumazine + 2 H2O + Orthophosphate (R04457, EC 2.5.1.78). Catalysed by 6,7-dimethyl-8-ribityllumazine synthase: CTZ23_14815.
7. 6,7-Dimethyl-8-(D-ribityl)lumazine <=> Riboflavin. 2 6,7-Dimethyl-8-(D-ribityl)lumazine <=> Riboflavin + 5-Amino-6-(1-D-ribitylamino)uracil (R00066, EC 2.5.1.9). Catalysed by riboflavin synthase: CTZ23_14180.
8. Riboflavin <=> FMN. ATP + Riboflavin <=> ADP + FMN (R00549, EC 2.7.1.26). Catalysed by riboflavin kinase / FMN adenylyltransferase: ribF (CTZ23_00140).
9. FMN <=> FAD. ATP + FMN <=> Diphosphate + FAD (R00161, EC 2.7.7.2). Catalysed by riboflavin kinase / FMN adenylyltransferase: ribF.

[Ubiquinone biosynthesis, prokaryotes, chorismate (+ polyprenyl-PP) => ubiquinol (module M00117, partly present)]
1. Chorismate <=> 4-Hydroxybenzoate. 4-Hydroxybenzoate + Pyruvate <=> Chorismate (R01302, EC 4.1.3.40). Catalysed by chorismate lyase: CTZ23_10285.
2. 4-Hydroxybenzoate + all-trans-Polyprenyl diphosphate <=> 4-Hydroxy-3-polyprenylbenzoate. all-trans-Polyprenyl diphosphate + 4-Hydroxybenzoate <=> 4-Hydroxy-3-polyprenylbenzoate + Diphosphate (R05000, EC 2.5.1.39). Catalysed by 4-hydroxybenzoate polyprenyltransferase: CTZ23_10280.
3. 4-Hydroxy-3-polyprenylbenzoate <=> 2-Polyprenylphenol. Reaction R04985. No gene is listed for this step.
4. 2-Polyprenylphenol <=> 2-Polyprenyl-6-hydroxyphenol. 2-Polyprenylphenol + NADPH + H+ + Oxygen <=> 2-Polyprenyl-6-hydroxyphenol + NADP+ + H2O (R08768, EC 1.14.13.240). Catalysed by 2-polyprenylphenol 6-hydroxylase: CTZ23_04655.
5. 2-Polyprenyl-6-hydroxyphenol <=> 2-Polyprenyl-6-methoxyphenol. 2-Polyprenyl-6-hydroxyphenol + S-Adenosyl-L-methionine <=> 2-Polyprenyl-6-methoxyphenol + S-Adenosyl-L-homocysteine (R08769, EC 2.1.1.222). Catalysed by 2-polyprenyl-6-hydroxyphenyl methylase / 3-demethylubiquinone-9 3-methyltransferase: ubiG (CTZ23_00210).
6. 2-Polyprenyl-6-methoxyphenol <=> 2-Methoxy-6-all-trans-polyprenyl-1,4-benzoquinol. 2-Polyprenyl-6-methoxyphenol + Oxygen <=> 2-Methoxy-6-all-trans-polyprenyl-1,4-benzoquinol + H2O (R12658, EC 1.14.13.-). Catalysed by 2-octaprenyl-6-methoxyphenol hydroxylase: CTZ23_04650.
7. 2-Methoxy-6-all-trans-polyprenyl-1,4-benzoquinol <=> 5-Methoxy-2-methyl-3-(all-trans-polyprenyl)benzene-1,4-diol. S-Adenosyl-L-methionine + 2-Methoxy-6-all-trans-polyprenyl-1,4-benzoquinol <=> S-Adenosyl-L-homocysteine + 5-Methoxy-2-methyl-3-(all-trans-polyprenyl)benzene-1,4-diol (R09737, EC 2.1.1.201). Catalysed by demethylmenaquinone methyltransferase / 2-methoxy-6-polyprenyl-1,4-benzoquinol methylase: ubiE (CTZ23_13575).
8. 5-Methoxy-2-methyl-3-(all-trans-polyprenyl)benzene-1,4-diol <=> 3-Demethylubiquinol. 5-Methoxy-2-methyl-3-(all-trans-polyprenyl)benzene-1,4-diol + Reduced acceptor + Oxygen <=> 3-Demethylubiquinol + Acceptor + H2O (R12067, EC 1.14.99.60). Catalysed by 3-demethoxyubiquinol 3-hydroxylase: coq7 (CTZ23_06000).
9. 3-Demethylubiquinol <=> Ubiquinol. S-Adenosyl-L-methionine + 3-Demethylubiquinol <=> S-Adenosyl-L-homocysteine + Ubiquinol (R12657, EC 2.1.1.64). Catalysed by 2-polyprenyl-6-hydroxyphenyl methylase / 3-demethylubiquinone-9 3-methyltransferase: ubiG.

[C5 isoprenoid biosynthesis, non-mevalonate pathway (module M00096, partly present)]
1. D-Glyceraldehyde 3-phosphate + Pyruvate <=> 1-Deoxy-D-xylulose 5-phosphate. Pyruvate + D-Glyceraldehyde 3-phosphate <=> 1-Deoxy-D-xylulose 5-phosphate + CO2 (R05636, EC 2.2.1.7). Catalysed by 1-deoxy-D-xylulose-5-phosphate synthase: CTZ23_01805.
2. 1-Deoxy-D-xylulose 5-phosphate <=> 2-C-Methyl-D-erythritol 4-phosphate. 2-C-Methyl-D-erythritol 4-phosphate + NADP+ <=> 1-Deoxy-D-xylulose 5-phosphate + NADPH + H+ (R05688, EC 1.1.1.267). Catalysed by 1-deoxy-D-xylulose-5-phosphate reductoisomerase: CTZ23_07850.
3. 2-C-Methyl-D-erythritol 4-phosphate <=> 4-(Cytidine 5'-diphospho)-2-C-methyl-D-erythritol. 2-C-Methyl-D-erythritol 4-phosphate + CTP <=> 4-(Cytidine 5'-diphospho)-2-C-methyl-D-erythritol + Diphosphate (R05633, EC 2.7.7.60). Catalysed by 2-C-methyl-D-erythritol 4-phosphate cytidylyltransferase: CTZ23_06390.
4. 4-(Cytidine 5'-diphospho)-2-C-methyl-D-erythritol <=> 2-Phospho-4-(cytidine 5'-diphospho)-2-C-methyl-D-erythritol. 4-(Cytidine 5'-diphospho)-2-C-methyl-D-erythritol + ATP <=> 2-Phospho-4-(cytidine 5'-diphospho)-2-C-methyl-D-erythritol + ADP (R05634, EC 2.7.1.148). Catalysed by 4-diphosphocytidyl-2-C-methyl-D-erythritol kinase: CTZ23_11015.
5. 2-Phospho-4-(cytidine 5'-diphospho)-2-C-methyl-D-erythritol <=> 2-C-Methyl-D-erythritol 2,4-cyclodiphosphate. 2-Phospho-4-(cytidine 5'-diphospho)-2-C-methyl-D-erythritol <=> 2-C-Methyl-D-erythritol 2,4-cyclodiphosphate + CMP (R05637, EC 4.6.1.12). Catalysed by 2-C-methyl-D-erythritol 2,4-cyclodiphosphate synthase: CTZ23_07800.
6. 2-C-Methyl-D-erythritol 2,4-cyclodiphosphate <=> 1-Hydroxy-2-methyl-2-butenyl 4-diphosphate. 2-C-Methyl-D-erythritol 2,4-cyclodiphosphate + 2 Reduced ferredoxin <=> 1-Hydroxy-2-methyl-2-butenyl 4-diphosphate + H2O + 2 Oxidized ferredoxin (R08689, EC 1.17.7.1). Catalysed by (E)-4-hydroxy-3-methylbut-2-enyl-diphosphate synthase: CTZ23_12600. Alternatively: 1-Hydroxy-2-methyl-2-butenyl 4-diphosphate + H2O + Oxidized flavodoxin <=> 2-C-Methyl-D-erythritol 2,4-cyclodiphosphate + Reduced flavodoxin (R10859, EC 1.17.7.3). Catalysed by (E)-4-hydroxy-3-methylbut-2-enyl-diphosphate synthase: CTZ23_12600.
7. 1-Hydroxy-2-methyl-2-butenyl 4-diphosphate <=> Isopentenyl diphosphate. 1-Hydroxy-2-methyl-2-butenyl 4-diphosphate + 2 Reduced ferredoxin + 2 H+ <=> Isopentenyl diphosphate + 2 Oxidized ferredoxin + H2O (R05884, EC 1.17.7.4). Catalysed by 4-hydroxy-3-methylbut-2-en-1-yl diphosphate reductase: CTZ23_01570.
8. Isopentenyl diphosphate <=> Dimethylallyl diphosphate. Reaction R01123. No gene is listed for this step.

[Lysine biosynthesis, DAP aminotransferase pathway, aspartate => lysine (module M00527, partly present)]
1. L-Aspartate <=> 4-Phospho-L-aspartate. Reaction R00480 (CTZ23_09410), as in step 1 of module M00018.
2. 4-Phospho-L-aspartate <=> L-Aspartate 4-semialdehyde. Reaction R02291 (asd), as in step 2 of module M00018.
3. L-Aspartate 4-semialdehyde <=> (2S,4S)-4-Hydroxy-2,3,4,5-tetrahydrodipicolinate. L-Aspartate 4-semialdehyde + Pyruvate <=> (2S,4S)-4-Hydroxy-2,3,4,5-tetrahydrodipicolinate + H2O (R10147, EC 4.3.3.7). Catalysed by 4-hydroxy-tetrahydrodipicolinate synthase: CTZ23_00315.
4. (2S,4S)-4-Hydroxy-2,3,4,5-tetrahydrodipicolinate <=> 2,3,4,5-Tetrahydrodipicolinate. 2,3,4,5-Tetrahydrodipicolinate + NAD+ + H2O <=> (2S,4S)-4-Hydroxy-2,3,4,5-tetrahydrodipicolinate + NADH + H+ (R04198, EC 1.17.1.8). Catalysed by 4-hydroxy-tetrahydrodipicolinate reductase: CTZ23_14970. Alternatively: 2,3,4,5-Tetrahydrodipicolinate + NADP+ + H2O <=> (2S,4S)-4-Hydroxy-2,3,4,5-tetrahydrodipicolinate + NADPH + H+ (R04199, EC 1.17.1.8). Catalysed by 4-hydroxy-tetrahydrodipicolinate reductase: CTZ23_14970.
5. 2,3,4,5-Tetrahydrodipicolinate <=> LL-2,6-Diaminoheptanedioate. Reaction R07613. No gene is listed for this step.
6. LL-2,6-Diaminoheptanedioate <=> meso-2,6-Diaminoheptanedioate (R02735, EC 5.1.1.7). Catalysed by diaminopimelate epimerase: CTZ23_10190.
7. meso-2,6-Diaminoheptanedioate <=> L-Lysine. meso-2,6-Diaminoheptanedioate <=> L-Lysine + CO2 (R00451, EC 4.1.1.20). Catalysed by diaminopimelate decarboxylase: lysA (CTZ23_10195).

[Ornithine-ammonia cycle (module M00978, partly present)]
1. Ammonia <=> L-Glutamine. ATP + L-Glutamate + Ammonia <=> ADP + Orthophosphate + L-Glutamine (R00253, EC 6.3.1.2). Catalysed by glutamine synthetase: glnA (CTZ23_10290).
2. L-Glutamine <=> Carbamoyl phosphate. 2 ATP + L-Glutamine + HCO3- + H2O <=> 2 ADP + Orthophosphate + L-Glutamate + Carbamoyl phosphate (R00575, EC 6.3.5.5). Catalysed by carbamoyl-phosphate synthase large subunit: CTZ23_10750; carbamoyl-phosphate synthase small subunit: CTZ23_10745.
3. Carbamoyl phosphate <=> L-Citrulline. Carbamoyl phosphate + L-Ornithine <=> Orthophosphate + L-Citrulline (R01398, EC 2.1.3.3). Catalysed by ornithine carbamoyltransferase: argF (CTZ23_07595).
4. L-Citrulline <=> N-(L-Arginino)succinate. ATP + L-Citrulline + L-Aspartate <=> AMP + Diphosphate + N-(L-Arginino)succinate (R01954, EC 6.3.4.5). Catalysed by argininosuccinate synthase: CTZ23_04785.
5. N-(L-Arginino)succinate <=> L-Arginine. N-(L-Arginino)succinate <=> Fumarate + L-Arginine (R01086, EC 4.3.2.1). Catalysed by argininosuccinate lyase: argH (CTZ23_14015).
6. L-Arginine <=> CO2 + Ammonia. Reaction R13308. No gene is listed for this step.

[Pantothenate biosynthesis, valine/L-aspartate => pantothenate (module M00119, partly present)]
1. L-Valine <=> 3-Methyl-2-oxobutanoic acid. Reaction R01214 (CTZ23_03005), as in step 5 of module M00019.
2. 3-Methyl-2-oxobutanoic acid <=> 2-Dehydropantoate. 5,10-Methylenetetrahydrofolate + 3-Methyl-2-oxobutanoic acid + H2O <=> Tetrahydrofolate + 2-Dehydropantoate (R01226, EC 2.1.2.11). Catalysed by 3-methyl-2-oxobutanoate hydroxymethyltransferase: panB (CTZ23_12550).
3. 2-Dehydropantoate <=> (R)-Pantoate. Reaction R02472. No gene is listed for this step.
4. New starting compound: L-Aspartate <=> beta-Alanine. L-Aspartate <=> beta-Alanine + CO2 (R00489, EC 4.1.1.11). Catalysed by aspartate 1-decarboxylase: CTZ23_11055.
5. (R)-Pantoate + beta-Alanine <=> Pantothenate. ATP + (R)-Pantoate + beta-Alanine <=> AMP + Diphosphate + Pantothenate (R02473, EC 6.3.2.1). Catalysed by pantoate--beta-alanine ligase: CTZ23_12545.

[C10-C20 isoprenoid biosynthesis, bacteria (module M00364, partly present)]
1. Dimethylallyl diphosphate + Isopentenyl diphosphate <=> Geranyl diphosphate. Dimethylallyl diphosphate + Isopentenyl diphosphate <=> Diphosphate + Geranyl diphosphate (R01658, EC 2.5.1.1). Catalysed by farnesyl diphosphate synthase: CTZ23_03720.
2. Geranyl diphosphate + Isopentenyl diphosphate <=> trans,trans-Farnesyl diphosphate. Geranyl diphosphate + Isopentenyl diphosphate <=> Diphosphate + trans,trans-Farnesyl diphosphate (R02003, EC 2.5.1.10). Catalysed by farnesyl diphosphate synthase: CTZ23_03720.
3. trans,trans-Farnesyl diphosphate + Isopentenyl diphosphate <=> Geranylgeranyl diphosphate. Reaction R02061. No gene is listed for this step.

[Tyrosine biosynthesis, chorismate => arogenate => tyrosine (module M00040, partly present)]
1. Chorismate <=> Prephenate (R01715, EC 5.4.99.5). Catalysed by chorismate mutase / prephenate dehydratase: pheA (CTZ23_05240).
2. Prephenate <=> L-Arogenate. Reaction R01731. No gene is listed for this step.
3. L-Arogenate <=> L-Tyrosine. L-Arogenate + NAD+ <=> L-Tyrosine + CO2 + NADH + H+ (R00732, EC 1.3.1.43). Catalysed by cyclohexadieny/prephenate dehydrogenase / 3-phosphoshikimate 1-carboxyvinyltransferase: CTZ23_05250.

[Further reactions]
3-Oxo-OPC8-CoA <=> OPC6-CoA. OPC6-CoA + Acetyl-CoA <=> CoA + 3-Oxo-OPC8-CoA (R07891, EC 2.3.1.16). Catalysed by acetyl-CoA acyltransferase: fadA (CTZ23_13790).
3-Oxo-OPC6-CoA <=> OPC4-CoA. OPC4-CoA + Acetyl-CoA <=> CoA + 3-Oxo-OPC6-CoA (R07895, EC 2.3.1.16). Catalysed by acetyl-CoA acyltransferase: fadA.
3-Oxo-OPC4-CoA <=> (+)-7-Isojasmonic acid CoA. (+)-7-Isojasmonic acid CoA + Acetyl-CoA <=> CoA + 3-Oxo-OPC4-CoA (R07899, EC 2.3.1.16). Catalysed by acetyl-CoA acyltransferase: fadA.
Acetyl-CoA <=> Acetoacetyl-CoA. 2 Acetyl-CoA <=> CoA + Acetoacetyl-CoA (R00238, EC 2.3.1.16, 2.3.1.9). Catalysed by acetyl-CoA C-acetyltransferase: CTZ23_03455, CTZ23_03485, CTZ23_06125; acetyl-CoA acyltransferase: fadA.
2-Phosphoglycolate <=> Glycolate. 2-Phosphoglycolate + H2O <=> Glycolate + Orthophosphate (R01334, EC 3.1.3.18). Catalysed by phosphoglycolate phosphatase: CTZ23_12135, CTZ23_13285, gph (CTZ23_13950).
Hydrogen peroxide <=> Oxygen. 2 Hydrogen peroxide <=> Oxygen + 2 H2O (R00009, EC 1.11.1.6). Catalysed by catalase: CTZ23_00365, CTZ23_02810, CTZ23_13265.
Glycine <=> L-Serine. 5,10-Methylenetetrahydrofolate + Glycine + H2O <=> Tetrahydrofolate + L-Serine (R00945, EC 2.1.2.1). Catalysed by glycine hydroxymethyltransferase: CTZ23_05075.
Hydroxypyruvate <=> D-Glycerate. D-Glycerate + NAD+ <=> Hydroxypyruvate + NADH + H+ (R01388, EC 1.1.1.29, 1.1.1.81). Catalysed by glycerate dehydrogenase: CTZ23_13375; glyoxylate/hydroxypyruvate/2-ketogluconate reductase: CTZ23_09145.
Hydroxypyruvate <=> D-Glycerate. D-Glycerate + NADP+ <=> Hydroxypyruvate + NADPH + H+ (R01392, EC 1.1.1.79, 1.1.1.81). Catalysed by glyoxylate/hydroxypyruvate/2-ketogluconate reductase: CTZ23_09145.
Glycine <=> Ammonia. Glycine + Tetrahydrofolate + NAD+ <=> 5,10-Methylenetetrahydrofolate + Ammonia + CO2 + NADH + H+ (R01221, EC 1.4.1.27). Catalysed by dihydrolipoyl dehydrogenase: lpdA (CTZ23_10860), CTZ23_12855; glycine cleavage system H protein: gcvH (CTZ23_06915).
Demethylmenaquinol <=> Menaquinol. Demethylmenaquinol + S-Adenosyl-L-methionine <=> Menaquinol + S-Adenosyl-L-homocysteine (R09736, EC 2.1.1.163). Catalysed by demethylmenaquinone methyltransferase / 2-methoxy-6-polyprenyl-1,4-benzoquinol methylase: ubiE.
D-Mannose 6-phosphate <=> D-Mannose 1-phosphate (R01818, EC 5.4.2.8). Catalysed by phosphomannomutase: CTZ23_14845; phosphomannomutase / phosphoglucomutase: CTZ23_11985.
Anthraniloyl-CoA <=> 2-Methylquinolin-4-ol. Anthraniloyl-CoA + 2 Malonyl-CoA <=> 2-Methylquinolin-4-ol + 3 CO2 + 3 CoA (R12049, EC 2.3.1.-). Catalysed by acyl carrier protein: CTZ23_11345.
Indoleglycerol phosphate <=> Indole. Indoleglycerol phosphate <=> Indole + D-Glyceraldehyde 3-phosphate (R02340, EC 4.2.1.20). Catalysed by tryptophan synthase alpha chain: CTZ23_02500, CTZ23_03200; tryptophan synthase beta chain: trpB.
L-Methionine <=> S-Adenosyl-L-methionine. Orthophosphate + Diphosphate + S-Adenosyl-L-methionine <=> ATP + L-Methionine + H2O (R00177, EC 2.5.1.6). Catalysed by S-adenosylmethionine synthetase: CTZ23_08230.
Prephenate <=> Phenylpyruvate. Prephenate <=> Phenylpyruvate + H2O + CO2 (R01373, EC 4.2.1.51). Catalysed by chorismate mutase / prephenate dehydratase: pheA.
Phenylpyruvate <=> L-Phenylalanine. L-Phenylalanine + 2-Oxoglutarate <=> Phenylpyruvate + L-Glutamate (R00694, EC 2.6.1.1, 2.6.1.9). Catalysed by aspartate aminotransferase: CTZ23_09745; histidinol-phosphate aminotransferase: CTZ23_05245, CTZ23_12280.
L-Arogenate <=> L-Phenylalanine. L-Arogenate <=> L-Phenylalanine + H2O + CO2 (R00691, EC 4.2.1.51). Catalysed by chorismate mutase / prephenate dehydratase: pheA.
Cadaverine => N-Hydroxycadaverine. Cadaverine + FADH2 + Oxygen <=> N-Hydroxycadaverine + FAD + H2O (R13598, EC 1.14.13.-). Catalysed by putrescine/cadaverine/1,3-diaminopropane N-hydroxylase: CTZ23_10465.
L-Glutamate + L-Cysteine => gamma-L-Glutamyl-L-cysteine. ATP + L-Glutamate + L-Cysteine <=> ADP + Orthophosphate + gamma-L-Glutamyl-L-cysteine (R00894, EC 6.3.2.2). Catalysed by glutamate---cysteine ligase: CTZ23_00435.
